Cardiolipin Biosynthesis CL(10:0/22:0/a-25:0/a-25:0) (SMP0179120)

Organism: Homo sapiens
Category: Metabolite Pathway / Metabolic

Description
Cardiolipin (CL) is an important component of the inner mitochondrial membrane where it constitutes about 20% of the total lipid composition. It is essential for the optimal function of numerous enzymes that are involved in mitochondrial energy metabolism (Wikipedia). Cardiolipin biosynthesis occurs mainly in the mitochondria, but there also exists an alternative synthesis route for CDP-diacylglycerol that takes place in the endoplasmic reticulum. This second route may supplement this pathway. All membrane-localized enzymes are coloured dark green in the image. First, dihydroxyacetone phosphate (or glycerone phosphate) from glycolysis is used by the cytosolic enzyme glycerol-3-phosphate dehydrogenase [NAD(+)] to synthesize sn-glycerol 3-phosphate. Second, the mitochondrial outer membrane enzyme glycerol-3-phosphate acyltransferase esterifies an acyl-group to the sn-1 position of sn-glycerol 3-phosphate to form 1-acyl-sn-glycerol 3-phosphate (lysophosphatidic acid or LPA). Third, the enzyme 1-acyl-sn-glycerol-3-phosphate acyltransferase converts LPA into phosphatidic acid (PA or 1,2-diacyl-sn-glycerol 3-phosphate) by esterifying an acyl-group to the sn-2 position of the glycerol backbone. PA is then transferred to the inner mitochondrial membrane to continue cardiolipin synthesis. Fourth, magnesium-dependent phosphatidate cytidylyltransferase catalyzes the conversion of PA into CDP-diacylglycerol. Fifth, CDP-diacylglycerol--glycerol-3-phosphate 3-phosphatidyltransferase synthesizes phosphatidylglycerophosphate (PGP). Sixth, phosphatidylglycerophosphatase and protein-tyrosine phosphatase dephosphorylates PGP to form phosphatidylglycerol (PG). Last, cardiolipin synthase catalyzes the synthesis of cardiolipin by transferring a phosphatidyl group from a second CDP-diacylglycerol to PG. It requires a divalent metal cation cofactor.

References
PMID 16678169, PMID 21173190, PMID 22409430, PMID 18238778, PMID 16460752, PMID 24549054, PMID 7772607, PMID 14702039, PMID 17974005